One subsystem of 70255.0 (lanl/friendlyNets), a genome-scale metabolic model of Staphylococcus condimenti: 16 reactions and 14 genes.
The model file names no subsystems; reactions are grouped by the subsystem or pathway that their identifiers have in BiGG, VMH, KEGG or MetaCyc, so a group may be only a fragment of its pathway.

1. acetyl-CoA:L-serine O-acetyltransferase, EC 2.3.1.30
   Acetyl-CoA + L-Serine => CoA + O-Acetyl-L-serine  (cytosol)
   Genes: EL167_RS08735 [WP_052766763.1] or cysE [WP_174221515.1]

2. O3-acetyl-L-serine:hydrogen-sulfide 2-amino-2-carboxyethyltransferase, EC 2.5.1.47, 2.5.1.65
   H2S + O-Acetyl-L-serine => Acetate + L-Cysteine  (cytosol)
   Genes: cysK [WP_047132169.1]

3. L-Cysteine hydrogen-sulfide-lyase (deaminating; pyruvate-forming), EC 4.1.99.1, 4.4.1.1, 4.4.1.28
   H2O + L-Cysteine => NH3 + Pyruvate + H+ + H2S  (cytosol)
   Genes: EL167_RS12240 [WP_047132940.1]

4. O4-succinyl-L-homoserine:hydrogen sulfide S-(3-amino-3-carboxypropyl)transferase, EC 2.5.1.-, 2.5.1.48
   O-Succinyl-L-homoserine + H2S => Succinate + Homocysteine  (cytosol)
   Genes: EL167_RS07370 [WP_047131146.1]

5. O-Succinyl-L-homoserine succinate-lyase (adding cysteine), EC 2.5.1.48, 4.2.99.9
   L-Cysteine + O-Succinyl-L-homoserine <=> Succinate + H+ + (2R)-2-azaniumyl-4-{[(2R)-2-azaniumyl-2-carboxylatoethyl]sulfanyl}butanoate  (cytosol)
   Genes: EL167_RS07370 [WP_047131146.1]

6. 5-Methyltetrahydropteroyltri-L-glutamate:L-homocysteine S-methyltransferase, EC 2.1.1.14
   Homocysteine + 5-Methyltetrahydropteroyltri-L-glutamate <=> L-Methionine + Tetrahydropteroyltri-L-glutamate  (cytosol)
   Genes: metE [WP_047131976.1]

7. ATP:L-methionine S-adenosyltransferase, EC 2.5.1.6
   H2O + ATP + L-Methionine => Phosphate + PPi + S-Adenosyl-L-methionine + H+  (cytosol)
   Genes: metK [WP_047131951.1]

8. S-Adenosyl-L-methionine:DNA (cytosine-5-)-methyltransferase, EC 2.1.1.37
   DNA cytosine + S-Adenosyl-L-methionine => DNA 5-methylcytosine + S-Adenosyl-homocysteine + H+  (cytosol)
   Genes: EL167_RS05395 [WP_047132998.1]

9. S-Adenosyl-L-homocysteine homocysteinylribohydrolase, EC 3.2.2.9
   H2O + S-Adenosyl-homocysteine <=> Adenine + S-Ribosylhomocysteine  (cytosol)
   Genes: mtnN [WP_047131813.1]

10. Methylthioadenosine methylthioribohydrolase, EC 3.2.2.16, 3.2.2.9
   5-Methylthioadenosine + H2O <=> Adenine + 5-Methylthio-D-ribose  (cytosol)
   Genes: mtnN [WP_047131813.1] and mtnN [WP_047131813.1]

11. S-Adenosyl-L-homocysteine hydrolase, EC 3.3.1.1
   H2O + S-Adenosyl-homocysteine => Homocysteine + Adenosine  (cytosol)

12. L-methionine:oxidized-thioredoxin S-oxidoreductase, EC 1.8.4.13, 1.8.4.14
   H2O + L-Methionine + trdox <=> L-Methionine S-oxide + trdrd  (cytosol)
   Genes: EL167_RS05795 [WP_047131896.1] or msrA [WP_103163103.1] or msrA [WP_047131144.1] or EL167_RS00920 [WP_047132147.1]

13. O-acetyl-L-homoserine acetate-lyase (L-homocysteine forming)
   O-Acetyl-L-homoserine + H2S2O3 + trdrd => Acetate + H+ + Sulfite + Homocysteine + trdox  (cytosol)
   Genes: EL167_RS07370 [WP_047131146.1]

14. O-acetyl-L-homoserine:hydrogen sulfide S-(3-amino-3-carboxypropyl)transferase, EC 2.5.1.49, 4.2.99.10
   H2S + O-Acetyl-L-homoserine => Acetate + Homocysteine  (cytosol)
   Genes: EL167_RS07370 [WP_047131146.1]

15. L-Cysteine:2-oxoglutarate aminotransferase, EC 2.6.1.1, 2.6.1.3
   2-Oxoglutarate + L-Cysteine <=> Mercaptopyruvate + L-Glutamate  (cytosol)
   Genes: EL167_RS04710 [WP_047132809.1]

16. Succinyl-CoA:L-homoserine O-succinyltransferase, EC 2.3.1.46
   Succinyl-CoA + L-Homoserine => CoA + O-Succinyl-L-homoserine  (cytosol)
   Genes: EL167_RS07365 [WP_047131145.1]

Subsystem: Cysteine and methionine metabolism